Vitamin B12 metabolism in Staphylococcus aureus M0367
Subsystem of AGORA2 Staphylococcus aureus M0367, a genome-scale metabolic model of Staphylococcus aureus M0367, version 2.01. It holds 11 reactions and 3 genes.

reaction | equation | compartment | EC | gene rule | PMID
Cobinamide adenyltransferase | ATP + Cobinamide + proton <-> Adenosyl cobinamide + triphosphate(5-) | cytosol | 2.5.1.17 | - | -
Adenosyl cobinamide kinase | Adenosyl cobinamide + ATP -> Adenosyl cobinamide phosphate + ADP + proton | cytosol | 2.7.1.156 | - | -
Adenosyl cobinamide phosphate guanyltransferase | Adenosyl cobinamide phosphate + GTP + proton -> Adenosine-GDP-cobinamide + Diphosphate | cytosol | 2.7.1.156 | - | -
Adenosylcobalamin 5-phosphate synthase | Adenosine-GDP-cobinamide + N1-(alpha-D-ribosyl)-5,6-dimethylbenzimidazole -> Adenosylcobalamin + GMP + proton | cytosol | 3.1.3.73 | - | -
cob(I)alamin adenosyltransferase | ATP + Cob(I)alamin + proton <-> Adenosylcobalamin + triphosphate(5-) | cytosol | 2.5.1.17 | - | -
Oxygen Independent coproporphyrinogen-III oxidase | 2 S-Adenosyl-L-methionine + Coproporphyrinogen III -> 2 Carbon dioxide + 2 5-Deoxyadenosine + 2 L-methionine + Protoporphyrinogen IX | cytosol | 1.3.99.22 | - | -
alpha-ribazole 5-phosphate phosphatase | N1-(5-Phospho-alpha-D-ribosyl)-5,6-dimethylbenzimidazole + Water -> hydrogenphosphate + N1-(alpha-D-ribosyl)-5,6-dimethylbenzimidazole | cytosol | 3.1.3.- | - | -
S adenosyl L methionine uroporphyrinogen III C methyltransferase | S-Adenosyl-L-methionine + Uroporphyrinogen III <-> S-Adenosyl-L-homocysteine + proton + Precorrin 1 | cytosol | - | UI1_RS06745 | -
S adenosyl L methionine precorrin 1 C methyltransferase | S-Adenosyl-L-methionine + Precorrin 1 <-> S-Adenosyl-L-homocysteine + dihydrosirohydrochlorin | cytosol | - | UI1_RS06745 | -
sirohydrochlorin dehydrogenase (NAD) | dihydrosirohydrochlorin + Nicotinamide adenine dinucleotide -> proton + Nicotinamide adenine dinucleotide - reduced + sirohydrochlorin | cytosol | 1.3.1.76, 2.1.1.107 | 1158526.3.533_2.peg or 1158526.3.750_1.peg | -
sirohydrochlorin ferrochelatase | Fe2+ + sirohydrochlorin -> 3 proton + Siroheme | cytosol | 2.1.1.107, 1.3.1.76, 4.99.1.4 | - | -

Genes: UI1_RS06745, 1158526.3.533_2.peg, 1158526.3.750_1.peg